Pathway: Styrene degradation - Bordetella pertussis 18323
KEGG pathway bper00643
Organism: Bordetella pertussis 18323 (Prokaryotes > Bacteria > Betaproteobacteria > Bordetella)
Projected from a reference pathway through KEGG orthologs, so not all of it need apply to this organism.
Class: Metabolism > Xenobiotics biodegradation and metabolism

Reactions
- Homogentisate => 4-Maleylacetoacetate. Homogentisate + Oxygen <=> 4-Maleylacetoacetate (R02519, EC 1.13.11.5). Catalysed by homogentisate 1,2-dioxygenase: hmgA (BN118_2799).
- 4-Maleylacetoacetate <=> 4-Fumarylacetoacetate (R03181, EC 5.2.1.2). Catalysed by maleylacetoacetate isomerase: BN118_1203.
- 4-Fumarylacetoacetate => Fumarate + Acetoacetate. Acetoacetate + Fumarate <=> 4-Fumarylacetoacetate + H2O (R01364, EC 3.7.1.2). Catalysed by fumarylacetoacetase: fahA (BN118_2800).
- Acrylamide => Acrylic acid. Acrylic acid + Ammonia <=> Acrylamide + H2O (R05551, EC 3.5.1.4). Catalysed by amidase: BN118_0082, BN118_0616, BN118_1405, BN118_2222.
- 2-Phenylacetamide => Phenylacetic acid. 2-Phenylacetamide + H2O <=> Phenylacetic acid + Ammonia (R02540, EC 3.5.1.4). Catalysed by amidase: BN118_0082, BN118_0616, BN118_1405, BN118_2222.
